iCN718 strain model 470.2911: Glutathione metabolism
Organism: Acinetobacter baumannii strain 470.2911
5 reactions and 8 genes.

reaction | equation | compartment | EC | gene rule | PMID
Alanyl aminopeptidase (cys-gly) | Cys Gly C5H10N2O3S + H2O → L-Cysteine + Glycine | cytosol | 3.4.11.1, 3.4.11.2, 3.4.11.23 | ABAYE3540 or ABAYE1469 or ABAYE1209 | -
Gamma-glutamylcysteine synthetase | ATP C10H12N5O13P3 + L-Cysteine + L-Glutamate ⇌ ADP C10H12N5O10P2 + Gamma-L-Glutamyl-L-cysteine + H+ + Phosphate | cytosol | 6.3.2.2 | ABAYE0116 | -
Glutathione synthetase | ATP C10H12N5O13P3 + Gamma-L-Glutamyl-L-cysteine + Glycine ⇌ ADP C10H12N5O10P2 + Reduced glutathione + H+ + Phosphate | cytosol | 6.3.2.3 | ABAYE0147 | -
Glutathione peridoxase | 2 Reduced glutathione + Hydrogen peroxide ⇌ Oxidized glutathione + 2 H2O | cytosol | 1.11.1.9 | ABAYE2184 or ABAYE3713 | -
Glutathione hydralase (periplasmic) | Reduced glutathione + H2O → Cys Gly C5H10N2O3S + L-Glutamate | cytosol | 3.4.19, 3.4.19.13 | ABAYE2905 | -